output (mishakula-group/BioEMMA_article): adenosylcobalamin biosynthesis from adenosylcobinamide-GDP I
Organism: an organism or community that the file does not name
6 reactions and 3 genes.

1. Nicotinate-nucleotide:dimethylbenzimidazole phospho-D-ribosyltransferase, EC 2.4.2.21
   Nicotinate ribonucleotide + Dimethylbenzimidazole <-> H+ + Niacin + alpha-Ribazole 5'-phosphate  (cytosol)
   Genes: GJPNBCKF_00003

2. alpha-ribazole 5-phosphate phosphatase, EC 3.1.3.73
   H2O + alpha-Ribazole 5'-phosphate -> Phosphate + alpha-Ribazole  (cytosol)
   Genes: GJPNBCKF_03186

3. Adenosylcobalamin 5'-phosphate synthase, EC 2.7.8.26
   alpha-Ribazole + Adenosylcobinamide-GDP <-> H+ + GMP + Calomide  (cytosol)
   Genes: GJPNBCKF_00002

4. Nicotinate-nucleotide 5-hydroxybenzimidazole phosphoribosyltransferase, EC 2.4.2.21
   Nicotinate ribonucleotide + 5-hydroxybenzimidazole -> H+ + Niacin + N1-(5-Phospho-alpha-D-ribosyl)-5-hydroxybenzimidazole  (cytosol)
   Genes: GJPNBCKF_00003

5. adenosylcobinamide-GDP ribazoletransferase, EC 2.7.8.26
   Adenosylcobinamide-GDP + N1-(5-Phospho-alpha-D-ribosyl)-5-hydroxybenzimidazole -> H+ + GMP + Coalpha-[alpha-(5-hydroxybenzimidazolyl)]-Cobeta-adenosylcobamide 5'-phosphate  (cytosol)
   Genes: GJPNBCKF_00002

6. adenosylcobalamin/?-ribazole phosphatase, EC 3.1.3.73
   H2O + Coalpha-[alpha-(5-hydroxybenzimidazolyl)]-Cobeta-adenosylcobamide 5'-phosphate -> Phosphate + Coalpha-[alpha-(5-hydroxybenzimidazolyl)]-Cobeta-adenosylcobamide  (cytosol)
   Genes: GJPNBCKF_03186